A KEGG organism pathway
Organism: Rhodopseudomonas palustris DX-1 (Prokaryotes > Bacteria > Alphaproteobacteria > Rhodopseudomonas)
Genes are placed on KEGG's reference pathway by orthology. The organism may not use every step.
Only part of this genome's gene assignments is listed here.

Genes
- Rpdx1_2379: Polyphosphate kinase [K00937; EC 2.7.4.1]
- Rpdx1_0188: polyribonucleotide nucleotidyltransferase [K00962; EC 2.7.7.8]
- Rpdx1_1359: Polynucleotide adenylyltransferase region [K00970; EC 2.7.7.19]
- Rpdx1_2629: enolase [K01689; EC 4.2.1.11]
- Rpdx1_5011: ATP-dependent DNA helicase RecQ [K03654; EC 5.6.2.4]
- Rpdx1_1310: chaperonin GroEL [K04077; EC 5.6.1.7]
- Rpdx1_3359: chaperonin GroEL [K04077; EC 5.6.1.7]
- Rpdx1_4257: DEAD/DEAH box helicase domain protein [K05592; EC 5.6.2.7]
- Rpdx1_3061: ribonuclease, Rne/Rng family [K08300; EC 3.1.26.12]
- Rpdx1_1680: DEAD/DEAH box helicase domain protein [K11927; EC 5.6.2.7]
- Rpdx1_2301: ribonuclease R [K12573; EC 3.1.13.1]

The pathway described above: RNA degradation - Rhodopseudomonas palustris DX-1
KEGG pathway rpx03018
Class: Genetic Information Processing > Folding, sorting and degradation
